One subsystem of AGORA2 Streptococcus mutans TCI 82, a genome-scale metabolic model of Streptococcus mutans TCI 82, version 2.01: 12 reactions and 22 genes.

reaction | equation | compartment | EC | gene rule | PMID
N-Acetylglucosamine Kinase | N-acetyl-D-glucosamine + ATP → N-acetyl-D-glucosamine 6-phosphate(2-) + ADP + H+ | cytosol | 2.7.1.59 | - | -
Phosphoacetylglucosamine Mutase | N-acetyl-D-glucosamine 6-phosphate(2-) ⇌ N-Acetyl-D-glucosamine 1-phosphate | cytosol | 5.4.2.3 | K5E_RS0105580 or WP_002263210.1 | -
UDP-N-Acetylglucosamine Diphosphorylase | N-Acetyl-D-glucosamine 1-phosphate + H+ + UTP → Diphosphate + UDP-N-acetyl-alpha-D-glucosamine(2-) | cytosol | 2.7.7.23 | (K5E_RS0107360 and K5E_RS0107360) or (K5E_RS0106915 or I6L88_RS02030 [WP_002262950.1]) | -
UDP-N-acetylglucosamine 2-epimerase | UDP-N-acetyl-alpha-D-glucosamine(2-) ⇌ UDP-N-acetyl-D-mannosamine | cytosol | 5.1.3.14 | WP_019319480.1 or K5E_RS0106465 or wecB [WP_002263104.1] | -
beta-1,4-N-acetylmannosaminyltransferase | UDP-N-acetyl-D-mannosamine + Undecaprenyl diphospho N-acetyl-glucosamine ⇌ N-Acetyl-beta-D-mannosaminyl-1,4-N-acetyl-D- glucosaminyldiphosphoundecaprenol + H+ + UDP | cytosol | 2.4.1.187 | - | -
UDP-N-acetyl-D-glucosamine 2-epimerase (Hydrolysis) | H2O + UDP-N-acetyl-alpha-D-glucosamine(2-) ⇌ N-acetyl-D-mannosamine + H+ + UDP | cytosol | 3.2.1.183, 5.1.3.14, 5.1.3.7 | WP_019319480.1 or K5E_RS0106465 or wecB [WP_002263104.1] | -
UDP-N-Acetylglucosamine 4-Epimerase | UDP-N-acetyl-alpha-D-glucosamine(2-) ⇌ UDP-N-acetyl-D-galactosamine(2-) | cytosol | 5.1.3.7 | WP_002279589.1 or K5E_RS0109330 or K5E_RS0103990 or WP_002262881.1 | -
UDP-N-acetylglucosamine 1-carboxyvinyltransferase (EC 2.5.1.7) | Phosphoenolpyruvate + UDP-N-acetyl-alpha-D-glucosamine(2-) ⇌ phosphate + UDP-N-acetyl-3-O-(1-carboxyvinyl)-D-glucosamine | cytosol | 2.5.1.7 | K5E_RS0106850 or murA [WP_002262937.1] or K5E_RS0107065 or WP_002262980.1 | -
N-Acetylglucosamine-6-Phosphate Deacetylase | N-acetyl-D-glucosamine 6-phosphate(2-) + H2O → Acetate + D-Glucosamine 6-phosphate | cytosol | 3.5.1.25 | WP_011074509.1 or K5E_RS0101940 | -
Glucosamine-6-Phosphate Deaminase | D-Glucosamine 6-phosphate + H2O → D-Fructose 6-phosphate + Ammonium | cytosol | 3.5.99.6 | K5E_RS0102845 or nagB [WP_002261905.1] | -
Glutamine-Fructose-6-Phosphate Transaminase | D-Fructose 6-phosphate + L-glutamine → D-Glucosamine 6-phosphate + L-glutamate | cytosol | 2.6.1.16 | K5E_RS0105355 or K5E_RS0108240 | -
UDPglucosamine 4-epimerase | UDP-glucosamine ⇌ UDP-galactosamine | cytosol | - | K5E_RS0103990 or WP_002262881.1 or WP_002279589.1 or K5E_RS0109330 | -

Genes: K5E_RS0105580, WP_002263210.1, WP_011074509.1, K5E_RS0101940, K5E_RS0103990, WP_002262881.1, WP_002279589.1, K5E_RS0109330, K5E_RS0102845, nagB, K5E_RS0105355, K5E_RS0108240, WP_019319480.1, K5E_RS0106465, wecB, K5E_RS0106850, murA, K5E_RS0107065, WP_002262980.1, K5E_RS0107360, K5E_RS0106915, I6L88_RS02030

Subsystem: Aminosugar metabolism